Glycine, serine and threonine metabolism in Lactiplantibacillus plantarum
Subsystem of Lactobacillus plantarum strain TISTR875 (Tjmoutinho/Lactobacillus), a genome-scale metabolic model of Lactiplantibacillus plantarum. It holds 21 reactions and 28 genes.
The model file names no subsystems; reactions are grouped by the subsystem or pathway that their identifiers have in BiGG, VMH, KEGG or MetaCyc, so a group may be only a fragment of its pathway.

1. ATP:L-aspartate 4-phosphotransferase (rxn00337_c), EC 2.7.2.4
   ATP + L-Aspartate ⇌ ADP + 4-Phospho-L-aspartate  (cytosol)
   Genes: (1590_._348_._peg_._2044 or 1590_._348_._peg_._322) or 1590_._348_._peg_._2426

2. L-Aspartate-4-semialdehyde:NADP+ oxidoreductase (phosphorylating) (rxn01643_c), EC 1.2.1.11
   NADPH + H+ + 4-Phospho-L-aspartate → NADP + Phosphate + L-Aspartate4-semialdehyde  (cytosol)
   Genes: 1590_._348_._peg_._2764 or 1590_._348_._peg_._2764

3. L-Homoserine:NAD+ oxidoreductase (rxn01301_c), EC 1.1.1.3
   NAD + L-Homoserine ⇌ NADH + H+ + L-Aspartate4-semialdehyde  (cytosol)
   Genes: (1590_._348_._peg_._19 or 1590_._348_._peg_._2735) or (1590_._348_._peg_._19 or 1590_._348_._peg_._2735)

4. L-Homoserine:NADP+ oxidoreductase (rxn01302_c), EC 1.1.1.3
   NADP + L-Homoserine ⇌ NADPH + H+ + L-Aspartate4-semialdehyde  (cytosol)
   Genes: (1590_._348_._peg_._19 or 1590_._348_._peg_._2735) or (1590_._348_._peg_._19 or 1590_._348_._peg_._2735)

5. ATP:(R)-glycerate 3-phosphotransferase (rxn01102_c), EC 2.7.1.31
   ATP + Glycerate ⇌ ADP + H+ + 3-Phosphoglycerate  (cytosol)
   Genes: 1590_._348_._peg_._1561

6. 3-Phospho-D-glycerate:NAD+ 2-oxidoreductase (rxn01101_c), EC 1.1.1.95
   NAD + 3-Phosphoglycerate ⇌ NADH + H+ + 3-Phosphonooxypyruvate  (cytosol)
   Genes: 1590_._348_._peg_._1962 or 1590_._348_._peg_._2159

7. 3-Phosphoserine:2-oxoglutarate aminotransferase (rxn02914_c), EC 2.6.1.52
   2-Oxoglutarate + phosphoserine ⇌ L-Glutamate + 3-Phosphonooxypyruvate  (cytosol)
   Genes: 1590_._348_._peg_._2160

8. D-Glycerate:NADP+ 2-oxidoreductase (rxn01013_c), EC 1.1.1.79, 1.1.1.81
   NADP + Glycerate ⇌ NADPH + H+ + Hydroxypyruvate  (cytosol)
   Genes: 1590_._348_._peg_._151 or 1590_._348_._peg_._151

9. D-Glycerate:NAD+ 2-oxidoreductase (rxn01011_c), EC 1.1.1.26, 1.1.1.29, 1.1.1.81
   NAD + Glycerate ⇌ NADH + H+ + Hydroxypyruvate  (cytosol)
   Genes: 1590_._348_._peg_._151 or 1590_._348_._peg_._151 or 1590_._348_._peg_._151

10. ATP:L-homoserine O-phosphotransferase (rxn01300_c), EC 2.7.1.39
   ATP + L-Homoserine ⇌ ADP + H+ + O-Phospho-L-homoserine  (cytosol)
   Genes: 1590_._348_._peg_._20

11. O-phospho-L-homoserine phosphate-lyase (adding water;L-threonine-forming) (rxn01069_c), EC 4.2.3.1, 4.2.99.2
   H2O + O-Phospho-L-homoserine → Phosphate + L-Threonine  (cytosol)
   Genes: 1590_._348_._peg_._1935

12. L-Arginine:glycine amidinotransferase (rxn00404_c), EC 2.1.4.1
   Glycine + L-Arginine ⇌ Ornithine + Glycocyamine  (cytosol)
   Genes: 1590_._348_._peg_._1310

13. rxn12191 (rxn12191_c), EC 1.1.1.-, 1.1.1.1
   NADP + Choline ⇌ NADPH + H+ + Betaine aldehyde  (cytosol)
   Genes: 1590_._348_._peg_._2267 or 1590_._348_._peg_._2504 or 1590_._348_._peg_._2618 or 1590_._348_._peg_._707 or 1590_._348_._peg_._962

14. choline dehydrogenase (rxn10770_c), EC 1.1.1.1
   NAD + Choline ⇌ NADH + H+ + Betaine aldehyde  (cytosol)
   Genes: 1590_._348_._peg_._2267 or 1590_._348_._peg_._2504 or 1590_._348_._peg_._2618 or 1590_._348_._peg_._707 or 1590_._348_._peg_._962

15. L-cystathionine cysteine-lyase (deaminating; 2-oxobutanoate-forming) (rxn00742_c), EC 4.4.1.1
   H2O + Cystathionine → NH3 + L-Cysteine + 2-Oxobutyrate  (cytosol)
   Genes: 1590_._348_._peg_._2199

16. L-serine hydro-lyase (adding hydrogen sulfide, L-cysteine-forming) (rxn05909_c), EC 4.2.1.22
   L-Serine + H+ + H2S ⇌ H2O + L-Cysteine  (cytosol)
   Genes: 1590_._348_._peg_._2200

17. D-serine ammonia-lyase (rxn00166_c), EC 4.3.1.18
   D-Serine → NH3 + Pyruvate  (cytosol)
   Genes: 1590_._348_._peg_._1950

18. L-serine ammonia-lyase (rxn00165_c), EC 4.2.1.13, 4.3.1.17, 4.3.1.19
   L-Serine → NH3 + Pyruvate  (cytosol)
   Genes: 1590_._348_._peg_._2400 and 1590_._348_._peg_._2401

19. 5,10-Methylenetetrahydrofolate:glycine hydroxymethyltransferase (rxn00692_c), EC 2.1.2.1
   H2O + Glycine + 5-10-Methylenetetrahydrofolate ⇌ L-Serine + Tetrahydrofolate  (cytosol)
   Genes: 1590_._348_._peg_._2107

20. L-serine hydro-lyase [adding 1-C-(indol-3-yl)glycerol 3-phosphate; L-tryptophan and glyceraldehyde-3-phosphate-forming] (rxn01964_c), EC 4.2.1.20
   L-Serine + Indoleglycerol phosphate → H2O + L-Tryptophan + Glyceraldehyde3-phosphate  (cytosol)
   Genes: 1590_._348_._peg_._700 and 1590_._348_._peg_._701

21. S-aminomethyldihydrolipoylprotein:(6S)-tetrahydrofolate aminomethyltransferase (ammonia-forming) (rxn06600_c), EC 2.1.2.10
   Tetrahydrofolate + S-Aminomethyldihydrolipoylprotein → NH3 + 5-10-Methylenetetrahydrofolate + Dihydrolipolprotein  (cytosol)
   Genes: 1590_._348_._peg_._1901

Genes: 1590_._348_._peg_._2400, 1590_._348_._peg_._2401, 1590_._348_._peg_._2044, 1590_._348_._peg_._322, 1590_._348_._peg_._2426, 1590_._348_._peg_._1561, 1590_._348_._peg_._2107, 1590_._348_._peg_._19, 1590_._348_._peg_._2735, 1590_._348_._peg_._2764, 1590_._348_._peg_._151, 1590_._348_._peg_._20, 1590_._348_._peg_._1310, 1590_._348_._peg_._2267, 1590_._348_._peg_._2504, 1590_._348_._peg_._2618, 1590_._348_._peg_._707, 1590_._348_._peg_._962, 1590_._348_._peg_._1935, 1590_._348_._peg_._2200, 1590_._348_._peg_._1962, 1590_._348_._peg_._2159, 1590_._348_._peg_._1901, 1590_._348_._peg_._2199, 1590_._348_._peg_._1950, 1590_._348_._peg_._700, 1590_._348_._peg_._701, 1590_._348_._peg_._2160